Organism: Escherichia coli (strain SMS-3-5 / SECEC)
Category: Metabolite Pathway / Metabolic
Propagated by homology from SMP0641452

## Description
Phospholipids are membrane components in E. coli. The major phospholipids of E. coli are phosphatidylethanolamine, phosphatidylglycerol, and cardiolipin. All phospholipids contain sn-glycerol-3-phosphate esterified with fatty acids at the sn-1 and sn-2 positions. The reaction starts from a glycerone phosphate (dihydroxyacetone phosphate) produced in glycolysis. The glycerone phosphate is transformed into an sn-glycerol 3-phosphate (glycerol 3 phosphate) by NADPH-driven glycerol-3-phosphate dehydrogenase. sn-Glycerol 3-phosphate is transformed to a 1-acyl-sn-glycerol 3-phosphate (lysophosphatidic acid). This can be achieved by an sn-glycerol-3-phosphate acyltransferase that interacts either with a long-chain acyl-CoA or with an acyl-[acp]. The 1-acyl-sn-glycerol 3-phosphate is transformed into a 1,2-diacyl-sn-glycerol 3-phosphate (phosphatidic acid) through a 1-acylglycerol-3-phosphate O-acyltransferase. This compound is then converted into a CPD-diacylglycerol through a CTP phosphatidate cytididyltransferase. CPD-diacylglycerol can be transformed either into an L-1-phosphatidylserine or an L-1-phosphatidylglycerol-phosphate through a phosphatidylserine synthase or a phosphatidylglycerophosphate synthase, respectively. The L-1-phosphatidylserine transforms into L-1-phosphatidylethanolamine through a phosphatidylserine decarboxylase. On the other hand, L-1-phosphatidylglycerol-phosphate gets transformed into an L-1-phosphatidyl-glycerol through a phosphatidylglycerophosphatase. These 2 products combine to produce a cardiolipin and an ethanolamine. The L-1 phosphatidyl-glycerol can also interact with cardiolipin synthase resulting in a glycerol and a cardiolipin.

## References
PMID 18708504

Pathway: Cardiolipin Biosynthesis CL(16:1(9Z)/14:0/18:1(9Z)/14:0) (SMP0669292)